Fatty acid elongation in Pseudomonas aeruginosa M18
Subsystem of Path2Models BMID000000142441, a genome-scale metabolic model of Pseudomonas aeruginosa M18. It holds 20 reactions and 18 genes.
The model assigns no subsystems; reactions are grouped by the KEGG pathway of their KEGG reaction, so a group may be only a fragment of its pathway. Arrows are two-way because the pipeline did not curate directions.

reaction | equation | compartment | EC | gene rule | PMID
butanoyl-CoA:acetyl-CoA C-butanoyltransferase | CoA + 3-oxohexanoyl-CoA <=> acetyl-CoA(4-) + butanoyl-CoA | intracellular | 2.3.1.155, 2.3.1.16, 2.3.1.9 | PAM18_1015 or PAM18_1396 or PAM18_1511 or PAM18_2485 or PAM18_3044 or PAM18_3310 or PAM18_4894 | -
(S)-hydroxyhexanoyl-CoA:NAD+ oxidoreductase | H(+) + NADH(2-) + 3-oxohexanoyl-CoA <=> (S)-3-hydroxyhexanoyl-CoA + NAD(+) | intracellular | 1.1.1.211, 1.1.1.35 | PAM18_1946 or PAM18_3309 | -
(S)-Hydroxyhexanoyl-CoA hydro-lyase | H2O + trans-hex-2-enoyl-CoA <=> (S)-3-hydroxyhexanoyl-CoA | intracellular | 4.2.1.-, 4.2.1.17, 4.2.1.74 | PAM18_1539 or PAM18_1946 or PAM18_3223 or PAM18_3298 or PAM18_3309 | -
(S)-hydroxyoctanoyl-CoA:NAD+ oxidoreductase | H(+) + NADH(2-) + 3-oxooctanoyl-CoA <=> (S)-3-hydroxyoctanoyl-CoA + NAD(+) | intracellular | 1.1.1.211, 1.1.1.35 | PAM18_1946 or PAM18_3309 | -
(S)-Hydroxyoctanoyl-CoA hydro-lyase | H2O + trans-oct-2-enoyl-CoA <=> (S)-3-hydroxyoctanoyl-CoA | intracellular | 4.2.1.17, 4.2.1.74 | PAM18_1539 or PAM18_1946 or PAM18_3223 or PAM18_3298 or PAM18_3309 | -
(S)-hydroxydecanoyl-CoA:NAD+ oxidoreductase | H(+) + NADH(2-) + 3-oxodecanoyl-CoA <=> (S)-3-hydroxydecanoyl-CoA + NAD(+) | intracellular | 1.1.1.211, 1.1.1.35 | PAM18_1946 or PAM18_3309 | -
(S)-Hydroxydecanoyl-CoA hydro-lyase | H2O + trans-dec-2-enoyl-CoA <=> (S)-3-hydroxydecanoyl-CoA | intracellular | 4.2.1.17, 4.2.1.74 | PAM18_1539 or PAM18_1946 or PAM18_3223 or PAM18_3298 or PAM18_3309 | -
(S)-3-hydroxydodecanoyl-CoA:NAD+ oxidoreductase | H(+) + NADH(2-) + 3-oxolauroyl-CoA <=> (S)-3-hydroxylauroyl-CoA + NAD(+) | intracellular | 1.1.1.211, 1.1.1.35 | PAM18_1946 or PAM18_3309 | -
(S)-3-Hydroxydodecanoyl-CoA hydro-lyase | H2O + trans-dodec-2-enoyl-CoA(4-) <=> (S)-3-hydroxylauroyl-CoA | intracellular | 4.2.1.17, 4.2.1.74 | PAM18_1539 or PAM18_1946 or PAM18_3223 or PAM18_3298 or PAM18_3309 | -
(S)-3-Hydroxytetradecanoyl-CoA:NAD+ oxidoreductase | H(+) + NADH(2-) + 3-oxotetradecanoyl-CoA <=> (S)-3-hydroxytetradecanoyl-CoA + NAD(+) | intracellular | 1.1.1.211, 1.1.1.35 | PAM18_1946 or PAM18_3309 | -
(S)-3-Hydroxytetradecanoyl-CoA hydro-lyase | H2O + trans-tetradec-2-enoyl-CoA <=> (S)-3-hydroxytetradecanoyl-CoA | intracellular | 4.2.1.17, 4.2.1.74 | PAM18_1539 or PAM18_1946 or PAM18_3223 or PAM18_3298 or PAM18_3309 | -
(S)-3-Hydroxyhexadecanoyl-CoA:NAD+ oxidoreductase | H(+) + NADH(2-) + 3-oxopalmitoyl-CoA(4-) <=> NAD(+) + (S)-3-hydroxypalmitoyl-CoA | intracellular | 1.1.1.211, 1.1.1.35 | PAM18_1946 or PAM18_3309 | -
(S)-3-Hydroxyhexadecanoyl-CoA hydro-lyase | H2O + (E)-hexadec-2-enoyl-CoA <=> (S)-3-hydroxypalmitoyl-CoA | intracellular | 4.2.1.17, 4.2.1.74 | PAM18_1539 or PAM18_1946 or PAM18_3223 or PAM18_3298 or PAM18_3309 | -
hexadecanoyl-CoA:NADP+ trans-2-oxidoreductase | H(+) + (E)-hexadec-2-enoyl-CoA + NADPH <=> NADP(+) + palmitoyl-CoA | intracellular | 1.3.1.38, 1.3.1.8 | PAM18_2148 | -
trans-Tetradec-2-enoyl-CoA reductase | H(+) + NADPH + trans-tetradec-2-enoyl-CoA <=> myristoyl-CoA(4-) + NADP(+) | intracellular | 1.3.1.38, 1.3.1.8 | PAM18_2148 | -
trans-Dodec-2-enoyl-CoA reductase | H(+) + NADPH + trans-dodec-2-enoyl-CoA(4-) <=> lauroyl-CoA(4-) + NADP(+) | intracellular | 1.3.1.38, 1.3.1.8 | PAM18_2148 | -
trans-Dec-2-enoyl-CoA reductase | H(+) + trans-dec-2-enoyl-CoA + NADPH <=> decanoyl-CoA + NADP(+) | intracellular | 1.3.1.38, 1.3.1.8 | PAM18_2148 | -
trans-Oct-2-enoyl-CoA reductase | H(+) + NADPH + trans-oct-2-enoyl-CoA <=> octanoyl-CoA(4-) + NADP(+) | intracellular | 1.3.1.38, 1.3.1.8 | PAM18_2148 | -
trans-Hex-2-enoyl-CoA reductase | H(+) + NADPH + trans-hex-2-enoyl-CoA <=> NADP(+) + hexanoyl-CoA | intracellular | 1.3.1.38, 1.3.1.8 | PAM18_2148 | -
Palmitoyl-CoA hydrolase | H2O + palmitoyl-CoA <=> H(+) + palmitate + CoA | intracellular | 3.1.2.2, 3.1.2.22 | PAM18_5491 or PAM18_0998 or PAM18_2107 or PAM18_1668 or PAM18_1669 | -

Genes: PAM18_1015, PAM18_1396, PAM18_1511, PAM18_2485, PAM18_3044, PAM18_3310, PAM18_4894, PAM18_1946, PAM18_3309, PAM18_1539, PAM18_3223, PAM18_3298, PAM18_5491, PAM18_0998, PAM18_2107, PAM18_1668, PAM18_1669, PAM18_2148